# Cardiolipin Biosynthesis CL(10:0/16:0/i-16:0/22:0) (SMP0178291)

Organism: Homo sapiens
Category: Metabolite Pathway / Metabolic

## Summary
Cardiolipin (CL) is an important component of the inner mitochondrial membrane where it constitutes about 20% of the total lipid composition. It is essential for the optimal function of numerous enzymes that are involved in mitochondrial energy metabolism (Wikipedia). Cardiolipin biosynthesis occurs mainly in the mitochondria, but there also exists an alternative synthesis route for CDP-diacylglycerol that takes place in the endoplasmic reticulum. This second route may supplement this pathway. All membrane-localized enzymes are coloured dark green in the image. First, dihydroxyacetone phosphate (or glycerone phosphate) from glycolysis is used by the cytosolic enzyme glycerol-3-phosphate dehydrogenase [NAD(+)] to synthesize sn-glycerol 3-phosphate. Second, the mitochondrial outer membrane enzyme glycerol-3-phosphate acyltransferase esterifies an acyl-group to the sn-1 position of sn-glycerol 3-phosphate to form 1-acyl-sn-glycerol 3-phosphate (lysophosphatidic acid or LPA). Third, the enzyme 1-acyl-sn-glycerol-3-phosphate acyltransferase converts LPA into phosphatidic acid (PA or 1,2-diacyl-sn-glycerol 3-phosphate) by esterifying an acyl-group to the sn-2 position of the glycerol backbone. PA is then transferred to the inner mitochondrial membrane to continue cardiolipin synthesis. Fourth, magnesium-dependent phosphatidate cytidylyltransferase catalyzes the conversion of PA into CDP-diacylglycerol. Fifth, CDP-diacylglycerol--glycerol-3-phosphate 3-phosphatidyltransferase synthesizes phosphatidylglycerophosphate (PGP). Sixth, phosphatidylglycerophosphatase and protein-tyrosine phosphatase dephosphorylates PGP to form phosphatidylglycerol (PG). Last, cardiolipin synthase catalyzes the synthesis of cardiolipin by transferring a phosphatidyl group from a second CDP-diacylglycerol to PG. It requires a divalent metal cation cofactor.

## Proteins
Glycerol-3-phosphate dehydrogenase [NAD(+)], cytoplasmic (GPD1, P21695); 1-Acyl-sn-glycerol-3-phosphate acyltransferase epsilon (AGPAT5, Q9NUQ2); Phosphatidate cytidylyltransferase 2 (CDS2, O95674); CDP-diacylglycerol--glycerol-3-phosphate 3-phosphatidyltransferase, mitochondrial (PGS1, Q32NB8); Phosphatidylglycerophosphatase and protein-tyrosine phosphatase 1 (PTPMT1, Q8WUK0); Glycerol-3-phosphate acyltransferase

## Genes in the diagram
GPAM

## Metabolites
CDP-DG(10:0/16:0); Coenzyme A; Cytidine monophosphate; Cytidine triphosphate; Decanoyl-CoA; Dihydroxyacetone phosphate; Glycerol 3-phosphate; Hydrogen Ion; LysoPA(10:0/0:0); NAD; NADH; PA(10:0/16:0); PG(16:0/16:0); PGP(10:0/16:0); Phosphate; Pyrophosphate; Water

## Reactions among these elements
1. Dihydroxyacetone phosphate + NADH => Glycerol 3-phosphate + NAD; enzyme: Glycerol-3-phosphate dehydrogenase [NAD(+)], cytoplasmic (GPD1)
2. Decanoyl-CoA + Glycerol 3-phosphate => Coenzyme A + LysoPA(10:0/0:0); enzyme: Glycerol-3-phosphate acyltransferase (GPAM), glycerol-3-phosphate acyltransferase

## References
PMID 16678169, PMID 21173190, PMID 22409430, PMID 16460752, PMID 24549054, PMID 7772607, PMID 14702039, PMID 17974005